Nucleotide salvage pathway in Mus musculus
Subsystem of Mus musculus (SchroederLabWSU/ecMMU1868-TPS), a genome-scale metabolic model of Mus musculus. It holds 3 reactions and 2 genes.

1. Adenine phosphoribosyltransferase, EC 2.4.2.7, 2.4.2.8
   Adenine + 0.00377463 prot_A0A1D5RM31 + 5-Phospho-Alpha-D-Ribose 1-Diphosphate => AMP + Diphosphate  (cytoplasm)
   Genes: Aprt

2. Guanine phosphoribosyltransferase, EC 2.4.2.22, 2.4.2.7, 2.4.2.8
   Guanine + 0.267364 prot_Q99KF5 + 5-Phospho-Alpha-D-Ribose 1-Diphosphate => Guanosine-5'-Monophosphate + Diphosphate  (cytoplasm)
   Genes: Hprt1

3. Hypoxanthine phosphoribosyltransferase (Hypoxanthine), EC 2.4.2.8
   Hypoxanthine + 0.802092 prot_Q99KF5 + 5-Phospho-Alpha-D-Ribose 1-Diphosphate => Inosine-5'-Monophosphate + Diphosphate  (cytoplasm)
   Genes: Hprt1

Genes: Aprt, Hprt1